One subsystem of Wigglesworthia_glossinidia_endosymbiont_of_Glossina_brevipalpis_SEED_model (yw595/SEED), a genome-scale metabolic model of Wigglesworthia glossinidia endosymbiont of Glossina brevipalpis: 4 reactions and 1 gene.

1. GTP 7,8-8,9-dihydrolase, EC 3.5.4.16
   H2O + GTP => Formamidopyrimidine nucleoside triphosphate  (cytosol)
   Genes: peg.315

2. Formamidopyrimidine nucleoside triphosphate 7,8-8,9-dihydrolase, EC 3.5.4.16
   H2O + Formamidopyrimidine nucleoside triphosphate <=> Formate + H+ + 2,5-Diaminopyrimidine nucleoside triphosphate  (cytosol)
   Genes: peg.315

3. GTP 7,8-8,9-dihydrolase, EC 3.5.4.16
   2,5-Diaminopyrimidine nucleoside triphosphate <=> 2,5-Diamino-6-(5'-triphosphoryl-3',4'-trihydroxy-2'-oxopentyl)- amino-4-oxopyrimidine  (cytosol)
   Genes: peg.315

4. 2-Amino-4-hydroxy-6-(erythro-1,2,3-trihydroxypropyl), EC 3.5.4.16
   2,5-Diamino-6-(5'-triphosphoryl-3',4'-trihydroxy-2'-oxopentyl)- amino-4-oxopyrimidine => H2O + 7,8-Dihydroneopterin 3'-triphosphate  (cytosol)
   Genes: peg.315

Subsystem: Pterin biosynthesis